Methionine and cysteine metabolism in Blautia torques ERR1022325
Subsystem of AGORA2 Blautia torques ERR1022325, a genome-scale metabolic model of Blautia torques ERR1022325, version 2.01. It holds 17 reactions and 15 genes.

- S-Adenosyl-L-homocysteine + H2O ⇌ Adenine + S-Ribosyl-L-homocysteine in the cytosol. S-adenosylhomocysteine nucleosidase reversible (EC 3.2.2.9), encoded by (ERR1022325.contigs.RAST.CDS.1334 or ERR1022325.contigs.RAST.CDS.1279) and (ERR1022325.contigs.RAST.CDS.1279 or ERR1022325.contigs.RAST.CDS.1334).
- S-Ribosyl-L-homocysteine → 4,5-dihydroxy-2,3-pentanedione + L-homocysteine in the cytosol. S-ribosylhomocysteine cleavage enzyme (EC 4.4.1.21), encoded by ERR1022325.contigs.RAST.CDS.815.
- O-Acetyl-L-homoserine + Reduced thioredoxin + thiosulfate(2-) ⇌ Acetate + H+ + L-homocysteine + Sulfite + Oxidized thioredoxin in the cytosol. O-Acetyl-L-homoserine acetate-lyase (EC 2.5.1.49), encoded by ERR1022325.contigs.RAST.CDS.2628 or ERR1022325.contigs.RAST.CDS.2351.
- O-Acetyl-L-serine + Reduced thioredoxin + thiosulfate(2-) ⇌ Acetate + L-cysteine + H+ + Sulfite + Oxidized thioredoxin in the cytosol. cysteine synthase (Thiosulfate) (EC 2.5.1.47), encoded by ERR1022325.contigs.RAST.CDS.2629.
- L-cysteine + H2O → Hydrogen sulfide + Ammonium + Pyruvate in the cytosol. Cysteine Desulfhydrase (EC 4.4.1.1), encoded by ERR1022325.contigs.RAST.CDS.2625.
- O-Acetyl-L-homoserine + Hydrogen sulfide → Acetate + H+ + L-homocysteine in the cytosol. O-acetylhomoserine (thiol)-lyase (EC 2.5.1.49), encoded by ERR1022325.contigs.RAST.CDS.2351 or ERR1022325.contigs.RAST.CDS.2628.
- 5-Methyltetrahydrofolate + L-homocysteine ⇌ H+ + L-methionine + 5,6,7,8-Tetrahydrofolate in the cytosol. 5-MethyltetrahydrofolateL-homocysteine S-methyltransferase (EC 2.1.1.13), encoded by ERR1022325.contigs.RAST.CDS.1221 or ERR1022325.contigs.RAST.CDS.1220.
- ATP + H2O + L-methionine → S-Adenosyl-L-methionine + phosphate + Diphosphate in the cytosol. Methionine Adenosyltransferase (EC 2.5.1.6), encoded by ERR1022325.contigs.RAST.CDS.1927.
- O-Acetyl-L-serine + Hydrogen sulfide → Acetate + L-cysteine + H+ in the cytosol. cysteine synthase (EC 2.5.1.47), encoded by ERR1022325.contigs.RAST.CDS.2629.
- O-Acetyl-L-homoserine + L-cysteine → Acetate + L-cystathionine + H+ in the cytosol. O-Acetyl-L-homoserine succinate-lyase (adding cysteine) (EC 2.5.1.48), encoded by ERR1022325.contigs.RAST.CDS.2626.
- L-cystathionine + H2O → L-homocysteine + Ammonium + Pyruvate in the cytosol. cystathionine b-lyase (EC 4.4.1.8), encoded by ERR1022325.contigs.RAST.CDS.2625.
- L-cysteine + O-Succinyl-L-homoserine ⇌ L-cystathionine + H+ + Succinate in the cytosol. O-succinylhomoserine lyase reversible (EC 4.2.99.9), encoded by ERR1022325.contigs.RAST.CDS.2626.
- Hydrogen sulfide + O-Succinyl-L-homoserine → H+ + L-homocysteine + Succinate in the cytosol. O-succinylhomoserine lyase (H2S), irreversible (EC 4.2.99.9), encoded by ERR1022325.contigs.RAST.CDS.2628 or ERR1022325.contigs.RAST.CDS.2351.
- L-homoserine + Succinyl-CoA → CoA + O-Succinyl-L-homoserine in the cytosol. homoserine O-succinyltransferase (EC 2.3.1.46), encoded by ERR1022325.contigs.RAST.CDS.1402.
- H2O + O-Succinyl-L-homoserine → 2-Oxobutanoate + H+ + Ammonium + Succinate in the cytosol. O-succinylhomoserine lyase (elimination), encoded by ERR1022325.contigs.RAST.CDS.2626.
- Acetyl-CoA + L-serine → O-Acetyl-L-serine + CoA in the cytosol. Serine acetyltransferase (EC 2.3.1.30), encoded by ERR1022325.contigs.RAST.CDS.1384.
- L-serine → Ammonium + Pyruvate in the cytosol. L-Serine Ammonia-Lyase Ec:4.3.1.17, encoded by ERR1022325.contigs.RAST.CDS.323 and ERR1022325.contigs.RAST.CDS.324.